Transport in an organism or community that the file does not name (part 2 of 2)
Subsystem of pairedModel_B2R09_Kbase.sbml_AS40_Kbase (ashi198/FBA_analysis), a genome-scale metabolic model of an organism or community that the file does not name. It holds 228 reactions.
The model file names no subsystems; reactions are grouped by the subsystem or pathway that their identifiers have in BiGG, VMH, KEGG or MetaCyc, so a group may be only a fragment of its pathway.

102. ATP phosphohydrolase polar amino acid importing
   ATP [cytosol_0] + H2O [cytosol_0] + L Arginine [extracellular space] -> H plus [cytosol_0] + ADP [cytosol_0] + Phosphate [cytosol_0] + L Arginine [cytosol_0]
   Note: PROTEIN_ASSOCIATION:B2R09.fsa_assembly.RAST.CDS.2772

103. Crotono betaine ABC transport
   ATP [cytosol_0] + H2O [cytosol_0] + crotonobetaine [extracellular space] -> H plus [cytosol_0] + ADP [cytosol_0] + Phosphate [cytosol_0] + crotonobetaine [cytosol_0]
   Note: PROTEIN_ASSOCIATION:((B2R09.fsa_assembly.RAST.CDS.2737 or B2R09.fsa_assembly.RAST.CDS.2630 or B2R09.fsa_assembly.RAST.CDS.3393) and (B2R09.fsa_assembly.RAST.CDS.2631 or B2R09.fsa_assembly.RAST.CDS.2738 or B2R09.fsa_assembly.RAST.CDS.3392) and (B2R09.fsa_assembly.RAST.CDS.2629 or B2R09.fsa_assembly.RAST.CDS.2736 or B2R09.fsa_assembly.RAST.CDS.3394))

104. Dipeptide transport via ABC system gly pro L
   ATP [cytosol_0] + H2O [cytosol_0] + gly pro L [extracellular space] -> H plus [cytosol_0] + ADP [cytosol_0] + Phosphate [cytosol_0] + gly pro L [cytosol_0]
   Note: PROTEIN_ASSOCIATION:B2R09.fsa_assembly.RAST.CDS.2966

105. maltohexaose transport via ABC system periplasm
   ATP [cytosol_0] + H2O [cytosol_0] + Maltohexaose [extracellular space] -> H plus [cytosol_0] + ADP [cytosol_0] + Phosphate [cytosol_0] + Maltohexaose [cytosol_0]
   Note: PROTEIN_ASSOCIATION:B2R09.fsa_assembly.RAST.CDS.1897

106. Gly Leu ABC transporters
   ATP [cytosol_0] + H2O [cytosol_0] + Gly Leu [extracellular space] -> H plus [cytosol_0] + ADP [cytosol_0] + Phosphate [cytosol_0] + Gly Leu [cytosol_0]
   Note: PROTEIN_ASSOCIATION:B2R09.fsa_assembly.RAST.CDS.2966

107. nonpolar amino acid transporting ATPase
   ATP [cytosol_0] + H2O [cytosol_0] + L Isoleucine [extracellular space] -> H plus [cytosol_0] + ADP [cytosol_0] + Phosphate [cytosol_0] + L Isoleucine [cytosol_0]
   Note: PROTEIN_ASSOCIATION:(B2R09.fsa_assembly.RAST.CDS.2686 or (B2R09.fsa_assembly.RAST.CDS.982 or B2R09.fsa_assembly.RAST.CDS.2685) or B2R09.fsa_assembly.RAST.CDS.2687 or B2R09.fsa_assembly.RAST.CDS.964 or B2R09.fsa_assembly.RAST.CDS.961 or (B2R09.fsa_assembly.RAST.CDS.866 or B2R09.fsa_assembly.RAST.CDS.984 or B2R09.fsa_assembly.RAST.CDS.867 or B2R09.fsa_assembly.RAST.CDS.879) or (B2R09.fsa_assembly.RAST.CDS.120 or B2R09.fsa_assembly.RAST.CDS.880 or B2R09.fsa_assembly.RAST.CDS.864) or (B2R09.fsa_assembly.RAST.CDS.878 or B2R09.fsa_assembly.RAST.CDS.122 or B2R09.fsa_assembly.RAST.CDS.983) or (B2R09.f

108. Biotin ABC transporter
   ATP [cytosol_0] + H2O [cytosol_0] + BIOT [extracellular space] -> H plus [cytosol_0] + ADP [cytosol_0] + Phosphate [cytosol_0] + BIOT [cytosol_0]
   Note: PROTEIN_ASSOCIATION:B2R09.fsa_assembly.RAST.CDS.3299

109. Dipeptide transport via ABC system gly glu
   ATP [cytosol_0] + H2O [cytosol_0] + gly glu L [extracellular space] -> H plus [cytosol_0] + ADP [cytosol_0] + Phosphate [cytosol_0] + gly glu L [cytosol_0]
   Note: PROTEIN_ASSOCIATION:B2R09.fsa_assembly.RAST.CDS.2966

110. oligopeptide transporting ATPase
   ATP [cytosol_0] + H2O [cytosol_0] + Ala Gln [extracellular space] -> H plus [cytosol_0] + ADP [cytosol_0] + Phosphate [cytosol_0] + Ala Gln [cytosol_0]
   Note: PROTEIN_ASSOCIATION:B2R09.fsa_assembly.RAST.CDS.2966

111. ATP phosphohydrolase polar amino acid importing
   ATP [cytosol_0] + H2O [cytosol_0] + L Glutamine [extracellular space] -> H plus [cytosol_0] + ADP [cytosol_0] + Phosphate [cytosol_0] + L Glutamine [cytosol_0]
   Note: PROTEIN_ASSOCIATION:(B2R09.fsa_assembly.RAST.CDS.842 or B2R09.fsa_assembly.RAST.CDS.844 or B2R09.fsa_assembly.RAST.CDS.1323 or B2R09.fsa_assembly.RAST.CDS.841 or B2R09.fsa_assembly.RAST.CDS.843)

112. Dipeptide transport via ABC system met ala
   ATP [cytosol_0] + H2O [cytosol_0] + met L ala L [extracellular space] -> H plus [cytosol_0] + ADP [cytosol_0] + Phosphate [cytosol_0] + met L ala L [cytosol_0]
   Note: PROTEIN_ASSOCIATION:B2R09.fsa_assembly.RAST.CDS.2966

113. nonpolar amino acid transporting ATPase
   ATP [cytosol_0] + H2O [cytosol_0] + L Valine [extracellular space] -> H plus [cytosol_0] + ADP [cytosol_0] + Phosphate [cytosol_0] + L Valine [cytosol_0]
   Note: PROTEIN_ASSOCIATION:(B2R09.fsa_assembly.RAST.CDS.2686 or (B2R09.fsa_assembly.RAST.CDS.982 or B2R09.fsa_assembly.RAST.CDS.2685) or B2R09.fsa_assembly.RAST.CDS.2687 or B2R09.fsa_assembly.RAST.CDS.964 or B2R09.fsa_assembly.RAST.CDS.961 or (B2R09.fsa_assembly.RAST.CDS.879 or B2R09.fsa_assembly.RAST.CDS.867 or B2R09.fsa_assembly.RAST.CDS.984 or B2R09.fsa_assembly.RAST.CDS.866) or (B2R09.fsa_assembly.RAST.CDS.864 or B2R09.fsa_assembly.RAST.CDS.120 or B2R09.fsa_assembly.RAST.CDS.880) or (B2R09.fsa_assembly.RAST.CDS.878 or B2R09.fsa_assembly.RAST.CDS.122 or B2R09.fsa_assembly.RAST.CDS.983) or (B2R09.f

114. Dipeptide transport via ABC system gly asn
   ATP [cytosol_0] + H2O [cytosol_0] + gly asn L [extracellular space] -> H plus [cytosol_0] + ADP [cytosol_0] + Phosphate [cytosol_0] + gly asn L [cytosol_0]
   Note: PROTEIN_ASSOCIATION:B2R09.fsa_assembly.RAST.CDS.2966

115. Methanol diffusion
   Methanol [extracellular space] <-> Methanol [cytosol_0]
   Note: PROTEIN_ASSOCIATION:Unknown

116. oligopeptide transporting ATPase
   ATP [cytosol_0] + H2O [cytosol_0] + Ala His [extracellular space] -> H plus [cytosol_0] + ADP [cytosol_0] + Phosphate [cytosol_0] + Ala His [cytosol_0]
   Note: PROTEIN_ASSOCIATION:B2R09.fsa_assembly.RAST.CDS.2966

117. thiamine transport via ABC system
   ATP [cytosol_0] + H2O [cytosol_0] + Thiamin [extracellular space] -> H plus [cytosol_0] + ADP [cytosol_0] + Phosphate [cytosol_0] + Thiamin [cytosol_0]
   Note: PROTEIN_ASSOCIATION:(B2R09.fsa_assembly.RAST.CDS.407 and B2R09.fsa_assembly.RAST.CDS.406 and B2R09.fsa_assembly.RAST.CDS.408)

118. tungstate transport via ABC system periplasm
   ATP [cytosol_0] + H2O [cytosol_0] + tungstate [extracellular space] -> H plus [cytosol_0] + ADP [cytosol_0] + Phosphate [cytosol_0] + tungstate [cytosol_0]
   Note: PROTEIN_ASSOCIATION:(B2R09.fsa_assembly.RAST.CDS.765 or B2R09.fsa_assembly.RAST.CDS.766 or B2R09.fsa_assembly.RAST.CDS.764)

119. D alanyl D alanine DalaDala transport via ABC system periplasm
   ATP [cytosol_0] + H2O [cytosol_0] + Ala [extracellular space] -> H plus [cytosol_0] + ADP [cytosol_0] + Phosphate [cytosol_0] + Ala [cytosol_0]
   Note: PROTEIN_ASSOCIATION:(B2R09.fsa_assembly.RAST.CDS.489 or B2R09.fsa_assembly.RAST.CDS.106)

120. Nicotinate transport Plasma membrane
   Niacin [extracellular space] <-> Niacin [cytosol_0]
   Note: PROTEIN_ASSOCIATION:Unknown

121. Pyridoxal transport
   Pyridoxal [extracellular space] <-> Pyridoxal [cytosol_0]
   Note: PROTEIN_ASSOCIATION:Unknown

122. 1 2 diacylglycerol transport via flipping periplasm to cytoplasm n C18 0
   1 2 Diacyl sn glycerol dioctadecanoyl [extracellular space] -> 1 2 Diacyl sn glycerol dioctadecanoyl [cytosol_0]
   Note: PROTEIN_ASSOCIATION:Unknown

123. TRANS RXNAVI 26378cebrachyexpTTP
   TTP [extracellular space] -> TTP [cytosol_0]
   Note: PROTEIN_ASSOCIATION:Unknown

124. TRANS RXNBWI 115401cemaizeexpOH
   H2O [extracellular space] <-> H2O [cytosol_0]
   Note: PROTEIN_ASSOCIATION:AS40.fsa_assembly.RAST.CDS.716

125. phosphate transporting ATPase
   ATP [cytosol_0] + H2O [cytosol_0] + Phosphate [extracellular space] -> H plus [cytosol_0] + ADP [cytosol_0] + 2 Phosphate [cytosol_0]
   Note: PROTEIN_ASSOCIATION:(AS40.fsa_assembly.RAST.CDS.1683 or AS40.fsa_assembly.RAST.CDS.2139)

126. nitrite transport in via proton symport reversible
   H plus [extracellular space] + Nitrite [extracellular space] <-> H plus [cytosol_0] + Nitrite [cytosol_0]
   Note: PROTEIN_ASSOCIATION:AS40.fsa_assembly.RAST.CDS.2825

127. hydrogenase ubiquinone 8 2 protons periplasm
   2 H plus [cytosol_0] + H2 [cytosol_0] + Ubiquinone 8 [cytosol_0] -> 2 H plus [extracellular space] + Ubiquinol 8 [cytosol_0]
   Note: PROTEIN_ASSOCIATION:AS40.fsa_assembly.RAST.CDS.3146

128. Transport of dicarboxylates extracellular
   H plus [extracellular space] + Fumarate [extracellular space] -> H plus [cytosol_0] + Fumarate [cytosol_0]
   Note: PROTEIN_ASSOCIATION:AS40.fsa_assembly.RAST.CDS.2889

129. F1 ATPase
   4 H plus [extracellular space] + ADP [cytosol_0] + Phosphate [cytosol_0] <-> 3 H plus [cytosol_0] + ATP [cytosol_0] + H2O [cytosol_0]
   Note: PROTEIN_ASSOCIATION:((AS40.fsa_assembly.RAST.CDS.1291 and AS40.fsa_assembly.RAST.CDS.1290 and AS40.fsa_assembly.RAST.CDS.1289 and AS40.fsa_assembly.RAST.CDS.1382 and AS40.fsa_assembly.RAST.CDS.1383) or AS40.fsa_assembly.RAST.CDS.1292 or AS40.fsa_assembly.RAST.CDS.1293 or AS40.fsa_assembly.RAST.CDS.1294)

130. TRANS RXNBWI 115525cemaizeexpNA plus
   H plus [cytosol_0] + Na plus [extracellular space] <-> H plus [extracellular space] + Na plus [cytosol_0]
   Note: PROTEIN_ASSOCIATION:(AS40.fsa_assembly.RAST.CDS.1195 or AS40.fsa_assembly.RAST.CDS.1043 or AS40.fsa_assembly.RAST.CDS.2420 or (AS40.fsa_assembly.RAST.CDS.3262 and AS40.fsa_assembly.RAST.CDS.2420) or AS40.fsa_assembly.RAST.CDS.3662 or AS40.fsa_assembly.RAST.CDS.1958)

131. nitrate transport in via proton symport
   H plus [extracellular space] + Nitrate [extracellular space] -> H plus [cytosol_0] + Nitrate [cytosol_0]
   Note: PROTEIN_ASSOCIATION:AS40.fsa_assembly.RAST.CDS.2825

132. Nitrate reductase Menaquinol 8 periplasm
   2 H plus [cytosol_0] + Menaquinol 8 [cytosol_0] + Nitrate [cytosol_0] -> 2 H plus [extracellular space] + Nitrite [cytosol_0] + H2O [cytosol_0] + Menaquinone 8 [cytosol_0]
   Note: PROTEIN_ASSOCIATION:((AS40.fsa_assembly.RAST.CDS.2819 or AS40.fsa_assembly.RAST.CDS.2820) or AS40.fsa_assembly.RAST.CDS.2826)

133. Nitrate reductase cytochrome c type 2 protons translocated
   3 H plus [extracellular space] + Nitrate [cytosol_0] + Cytochrome C red [cytosol_0] -> Nitrite [cytosol_0] + H2O [cytosol_0] + Cytochrome C ox [cytosol_0]
   Note: PROTEIN_ASSOCIATION:(AS40.fsa_assembly.RAST.CDS.2826 or (AS40.fsa_assembly.RAST.CDS.2819 or AS40.fsa_assembly.RAST.CDS.2820))

134. TRANS RXN 203ce
   H plus [extracellular space] + Adenosine [extracellular space] <-> H plus [cytosol_0] + Adenosine [cytosol_0]
   Note: PROTEIN_ASSOCIATION:AS40.fsa_assembly.RAST.CDS.836

135. Nitrate reductase Ubiquinol 8 periplasm
   2 H plus [cytosol_0] + Ubiquinol 8 [cytosol_0] + Nitrate [cytosol_0] -> 2 H plus [extracellular space] + Nitrite [cytosol_0] + H2O [cytosol_0] + Ubiquinone 8 [cytosol_0]
   Note: PROTEIN_ASSOCIATION:AS40.fsa_assembly.RAST.CDS.2826

136. Transport of succinate extracellular
   H plus [extracellular space] + Succinate [extracellular space] <-> H plus [cytosol_0] + Succinate [cytosol_0]
   Note: PROTEIN_ASSOCIATION:AS40.fsa_assembly.RAST.CDS.2889

137. cytochrome bd oxidase 2 protons translocated
   4 H plus [cytosol_0] + 0.5 O2 [cytosol_0] + cytochrome bo red [cytosol_0] -> 2 H plus [extracellular space] + H2O [cytosol_0] + cytochrome bo ox [cytosol_0]
   Note: PROTEIN_ASSOCIATION:Unknown

138. arsenobetaine transport in via proton symport
   H plus [extracellular space] + ARSENOBETAINE [extracellular space] <-> H plus [cytosol_0] + ARSENOBETAINE [cytosol_0]
   Note: PROTEIN_ASSOCIATION:AS40.fsa_assembly.RAST.CDS.3173

139. acetate reversible transport via proton symport
   H plus [cytosol_0] + Acetate [cytosol_0] -> H plus [extracellular space] + Acetate [extracellular space]
   Note: PROTEIN_ASSOCIATION:Unknown

140. TRANS RXN 108Fcp
   H plus [extracellular space] + Deoxyuridine [extracellular space] <-> H plus [cytosol_0] + Deoxyuridine [cytosol_0]
   Note: PROTEIN_ASSOCIATION:AS40.fsa_assembly.RAST.CDS.836

141. phosphate ABC transporter permease protein
   PPi [cytosol_0] + H plus [cytosol_0] -> H plus [extracellular space] + PPi [extracellular space]
   Note: PROTEIN_ASSOCIATION:AS40.fsa_assembly.RAST.CDS.1029

142. TRANS RXNBWI 115572cemaizeexpINOSINE
   H plus [extracellular space] + Inosine [extracellular space] <-> H plus [cytosol_0] + Inosine [cytosol_0]
   Note: PROTEIN_ASSOCIATION:AS40.fsa_assembly.RAST.CDS.836

143. Transport of cytidine extracellular
   H plus [extracellular space] + Cytidine [extracellular space] <-> H plus [cytosol_0] + Cytidine [cytosol_0]
   Note: PROTEIN_ASSOCIATION:AS40.fsa_assembly.RAST.CDS.836

144. Transport of thymidine extracellular
   H plus [extracellular space] + Thymidine [extracellular space] <-> H plus [cytosol_0] + Thymidine [cytosol_0]
   Note: PROTEIN_ASSOCIATION:AS40.fsa_assembly.RAST.CDS.836

145. TRANS RXN 3ce
   H plus [extracellular space] + K plus [extracellular space] <-> H plus [cytosol_0] + K plus [cytosol_0]
   Note: PROTEIN_ASSOCIATION:(AS40.fsa_assembly.RAST.CDS.1818 or AS40.fsa_assembly.RAST.CDS.1819)

146. cytochrome oxidase bo3 ubiquinol 8 25 protons
   2.5 H plus [cytosol_0] + Ubiquinol 8 [cytosol_0] + 0.5 O2 [cytosol_0] -> 2.5 H plus [extracellular space] + H2O [cytosol_0] + Ubiquinone 8 [cytosol_0]
   Note: PROTEIN_ASSOCIATION:((AS40.fsa_assembly.RAST.CDS.3146 and AS40.fsa_assembly.RAST.CDS.3147) or AS40.fsa_assembly.RAST.CDS.1033)

147. Transport of deoxyadenosine extracellular
   H plus [extracellular space] + Deoxyadenosine [extracellular space] <-> H plus [cytosol_0] + Deoxyadenosine [cytosol_0]
   Note: PROTEIN_ASSOCIATION:AS40.fsa_assembly.RAST.CDS.836

148. Uridine permease
   H plus [extracellular space] + Uridine [extracellular space] <-> H plus [cytosol_0] + Uridine [cytosol_0]
   Note: PROTEIN_ASSOCIATION:AS40.fsa_assembly.RAST.CDS.836

149. Transport of deoxycytidine extracellular
   H plus [extracellular space] + Deoxycytidine [extracellular space] <-> H plus [cytosol_0] + Deoxycytidine [cytosol_0]
   Note: PROTEIN_ASSOCIATION:AS40.fsa_assembly.RAST.CDS.836

150. D xylose transport in via proton symport
   H plus [extracellular space] + Xylose [extracellular space] <-> H plus [cytosol_0] + Xylose [cytosol_0]
   Note: PROTEIN_ASSOCIATION:(AS40.fsa_assembly.RAST.CDS.3473 or AS40.fsa_assembly.RAST.CDS.2333)

151. TRANS RXNBWI 115637cemaizeexpL ALPHA ALANINE
   H plus [extracellular space] + L Alanine [extracellular space] <-> H plus [cytosol_0] + L Alanine [cytosol_0]
   Note: PROTEIN_ASSOCIATION:AS40.fsa_assembly.RAST.CDS.1984

152. Alanine Sodium symporter
   Na plus [extracellular space] + L Alanine [extracellular space] <-> L Alanine [cytosol_0] + Na plus [cytosol_0]
   Note: PROTEIN_ASSOCIATION:AS40.fsa_assembly.RAST.CDS.1984

153. Na plus glutamate symport
   L Glutamate [extracellular space] + Na plus [extracellular space] <-> L Glutamate [cytosol_0] + Na plus [cytosol_0]
   Note: PROTEIN_ASSOCIATION:AS40.fsa_assembly.RAST.CDS.2390

154. TRANS RXNBWI 115637cemaizeexpGLT
   H plus [extracellular space] + L Glutamate [extracellular space] <-> H plus [cytosol_0] + L Glutamate [cytosol_0]
   Note: PROTEIN_ASSOCIATION:Unknown

155. deoxyguanosine transport in via proton symport periplasm
   H plus [extracellular space] + Deoxyguanosine [extracellular space] <-> H plus [cytosol_0] + Deoxyguanosine [cytosol_0]
   Note: PROTEIN_ASSOCIATION:AS40.fsa_assembly.RAST.CDS.836

156. TRANS RXN 108Ecp
   H plus [extracellular space] + Deoxyinosine [extracellular space] <-> H plus [cytosol_0] + Deoxyinosine [cytosol_0]
   Note: PROTEIN_ASSOCIATION:AS40.fsa_assembly.RAST.CDS.836

157. D alanine transport via proton symport
   H plus [extracellular space] + D Alanine [extracellular space] <-> H plus [cytosol_0] + D Alanine [cytosol_0]
   Note: PROTEIN_ASSOCIATION:AS40.fsa_assembly.RAST.CDS.1984

158. TRANS RXN 16cp
   H plus [extracellular space] + D Galactonate [extracellular space] <-> H plus [cytosol_0] + D Galactonate [cytosol_0]
   Note: PROTEIN_ASSOCIATION:AS40.fsa_assembly.RAST.CDS.3467

159. Inorganic phosphate transporter
   H plus [cytosol_0] + Phosphate [cytosol_0] -> H plus [extracellular space] + Phosphate [extracellular space]
   Note: PROTEIN_ASSOCIATION:AS40.fsa_assembly.RAST.CDS.1029

160. ZN2t4
   H plus [extracellular space] + K plus [extracellular space] + Zn2 plus [cytosol_0] <-> H plus [cytosol_0] + K plus [cytosol_0] + Zn2 plus [extracellular space]
   Note: PROTEIN_ASSOCIATION:AS40.fsa_assembly.RAST.CDS.1209

161. Glycine betaine transport via proton symport reversible
   H plus [extracellular space] + BET [extracellular space] <-> H plus [cytosol_0] + BET [cytosol_0]
   Note: PROTEIN_ASSOCIATION:AS40.fsa_assembly.RAST.CDS.3173

162. cadminum transport out via antiport
   H plus [extracellular space] + Cd2 plus [cytosol_0] + K plus [extracellular space] <-> H plus [cytosol_0] + Cd2 plus [extracellular space] + K plus [cytosol_0]
   Note: PROTEIN_ASSOCIATION:AS40.fsa_assembly.RAST.CDS.1209

163. cytochrome oxidase bd menaquinol 8 2 protons periplasm
   2 H plus [cytosol_0] + 0.5 O2 [cytosol_0] + Menaquinol 8 [cytosol_0] -> 2 H plus [extracellular space] + H2O [cytosol_0] + Menaquinone 8 [cytosol_0]
   Note: PROTEIN_ASSOCIATION:(AS40.fsa_assembly.RAST.CDS.3146 or AS40.fsa_assembly.RAST.CDS.3147 or AS40.fsa_assembly.RAST.CDS.1033)

164. manganese transport in via proton symport
   H plus [extracellular space] + Mn2 plus [extracellular space] -> H plus [cytosol_0] + Mn2 plus [cytosol_0]
   Note: PROTEIN_ASSOCIATION:AS40.fsa_assembly.RAST.CDS.3297

165. L fucose transport via proton symport
   H plus [extracellular space] + L Fucose [extracellular space] <-> H plus [cytosol_0] + L Fucose [cytosol_0]
   Note: PROTEIN_ASSOCIATION:(AS40.fsa_assembly.RAST.CDS.3573 or AS40.fsa_assembly.RAST.CDS.3302 or AS40.fsa_assembly.RAST.CDS.113)

166. sulfate transport in via proton symport
   H plus [extracellular space] + Sulfate [extracellular space] <-> H plus [cytosol_0] + Sulfate [cytosol_0]
   Note: PROTEIN_ASSOCIATION:AS40.fsa_assembly.RAST.CDS.2067

167. Pantothenate reversible transport via proton symport
   H plus [extracellular space] + PAN [extracellular space] <-> H plus [cytosol_0] + PAN [cytosol_0]
   Note: PROTEIN_ASSOCIATION:Unknown

168. TRANS RXNBWI 115637cemaizeexpSER
   H plus [extracellular space] + L Serine [extracellular space] <-> H plus [cytosol_0] + L Serine [cytosol_0]
   Note: PROTEIN_ASSOCIATION:Unknown

169. TRANS RXNBWI 115637cemaizeexpTHR
   H plus [extracellular space] + L Threonine [extracellular space] <-> H plus [cytosol_0] + L Threonine [cytosol_0]
   Note: PROTEIN_ASSOCIATION:Unknown

170. TRANS RXNBWI 115637cemaizeexpPRO
   H plus [extracellular space] + L Proline [extracellular space] <-> H plus [cytosol_0] + L Proline [cytosol_0]
   Note: PROTEIN_ASSOCIATION:Unknown

171. TRANS RXNBWI 115637cemaizeexpCYS
   H plus [extracellular space] + L Cysteine [extracellular space] <-> H plus [cytosol_0] + L Cysteine [cytosol_0]
   Note: PROTEIN_ASSOCIATION:Unknown

172. Transport of putrescine extracellular
   H plus [extracellular space] + Putrescine [extracellular space] <-> H plus [cytosol_0] + Putrescine [cytosol_0]
   Note: PROTEIN_ASSOCIATION:Unknown

173. TRANS RXNBWI 115637cemaizeexpARG
   H plus [extracellular space] + L Arginine [extracellular space] <-> H plus [cytosol_0] + L Arginine [cytosol_0]
   Note: PROTEIN_ASSOCIATION:Unknown

174. TRANS RXNBWI 115637cemaizeexpTYR
   H plus [extracellular space] + L Tyrosine [extracellular space] <-> H plus [cytosol_0] + L Tyrosine [cytosol_0]
   Note: PROTEIN_ASSOCIATION:Unknown

175. Thiamine transporter
   H plus [extracellular space] + Thiamin [extracellular space] <-> H plus [cytosol_0] + Thiamin [cytosol_0]
   Note: PROTEIN_ASSOCIATION:Unknown

176. TRANS RXNBWI 115637cemaizeexpTRP
   H plus [extracellular space] + L Tryptophan [extracellular space] <-> H plus [cytosol_0] + L Tryptophan [cytosol_0]
   Note: PROTEIN_ASSOCIATION:Unknown

177. TRANS RXNBWI 115637cemaizeexpASN
   H plus [extracellular space] + L Asparagine [extracellular space] <-> H plus [cytosol_0] + L Asparagine [cytosol_0]
   Note: PROTEIN_ASSOCIATION:Unknown

178. TRANS RXNBWI 115637cemaizeexpLEU
   H plus [extracellular space] + L Leucine [extracellular space] <-> H plus [cytosol_0] + L Leucine [cytosol_0]
   Note: PROTEIN_ASSOCIATION:Unknown

179. TRANS RXNBWI 115637cemaizeexpPHE
   H plus [extracellular space] + L Phenylalanine [extracellular space] <-> H plus [cytosol_0] + L Phenylalanine [cytosol_0]
   Note: PROTEIN_ASSOCIATION:Unknown

180. TRANS RXNBWI 115637cemaizeexpHIS
   H plus [extracellular space] + L Histidine [extracellular space] <-> H plus [cytosol_0] + L Histidine [cytosol_0]
   Note: PROTEIN_ASSOCIATION:Unknown

181. Heme transport via ABC system
   ATP [cytosol_0] + H2O [cytosol_0] + Heme [extracellular space] <-> H plus [cytosol_0] + ADP [cytosol_0] + Phosphate [cytosol_0] + Heme [cytosol_0]
   Note: PROTEIN_ASSOCIATION:Unknown

182. TRANS RXNBWI 115637cemaizeexpGLY
   H plus [extracellular space] + Glycine [extracellular space] <-> H plus [cytosol_0] + Glycine [cytosol_0]
   Note: PROTEIN_ASSOCIATION:Unknown

183. glycine transport in via sodium symport periplasm
   Na plus [extracellular space] + Glycine [extracellular space] <-> Glycine [cytosol_0] + Na plus [cytosol_0]
   Note: PROTEIN_ASSOCIATION:AS40.fsa_assembly.RAST.CDS.547

184. Biotin uptake
   H plus [extracellular space] + BIOT [extracellular space] <-> H plus [cytosol_0] + BIOT [cytosol_0]
   Note: PROTEIN_ASSOCIATION:Unknown

185. TRANS RXNBWI 115637cemaizeexpL ASPARTATE
   H plus [extracellular space] + L Aspartate [extracellular space] <-> H plus [cytosol_0] + L Aspartate [cytosol_0]
   Note: PROTEIN_ASSOCIATION:Unknown

186. TRANS RXNBWI 115637cemaizeexpILE
   H plus [extracellular space] + L Isoleucine [extracellular space] <-> H plus [cytosol_0] + L Isoleucine [cytosol_0]
   Note: PROTEIN_ASSOCIATION:Unknown

187. L lysine transport out via proton antiport reversible
   H plus [extracellular space] + L Lysine [cytosol_0] <-> H plus [cytosol_0] + L Lysine [extracellular space]
   Note: PROTEIN_ASSOCIATION:Unknown

188. folate transport via proton simport
   H plus [extracellular space] + Folate [extracellular space] <-> H plus [cytosol_0] + Folate [cytosol_0]
   Note: PROTEIN_ASSOCIATION:Unknown

189. S adenosylmethionine permease SAM3
   H plus [extracellular space] + S Adenosyl L methionine [extracellular space] <-> H plus [cytosol_0] + S Adenosyl L methionine [cytosol_0]
   Note: PROTEIN_ASSOCIATION:Unknown

190. spermidine transport in via proton antiport
   H plus [extracellular space] + Spermidine [cytosol_0] <-> H plus [cytosol_0] + Spermidine [extracellular space]
   Note: PROTEIN_ASSOCIATION:Unknown

191. TRANS RXNBWI 115637cemaizeexpGLN
   H plus [extracellular space] + L Glutamine [extracellular space] <-> H plus [cytosol_0] + L Glutamine [cytosol_0]
   Note: PROTEIN_ASSOCIATION:Unknown

192. TRANS RXNBWI 115637cemaizeexpVAL
   H plus [extracellular space] + L Valine [extracellular space] <-> H plus [cytosol_0] + L Valine [cytosol_0]
   Note: PROTEIN_ASSOCIATION:Unknown

193. TRANS RXNBWI 115637cemaizeexpMET
   H plus [extracellular space] + L Methionine [extracellular space] <-> H plus [cytosol_0] + L Methionine [cytosol_0]
   Note: PROTEIN_ASSOCIATION:Unknown

194. riboflavin transport in via proton symport
   H plus [extracellular space] + Riboflavin [extracellular space] <-> H plus [cytosol_0] + Riboflavin [cytosol_0]
   Note: PROTEIN_ASSOCIATION:Unknown

195. Chlorideproton antiport
   H plus [cytosol_0] + 2 Cl [extracellular space] -> H plus [extracellular space] + 2 Cl [cytosol_0]
   Note: PROTEIN_ASSOCIATION:Unknown

196. calcium transport inout via proton antiporter
   H plus [cytosol_0] + Ca2 plus [extracellular space] -> H plus [extracellular space] + Ca2 plus [cytosol_0]
   Note: PROTEIN_ASSOCIATION:Unknown

197. TRANS RXN 187ce
   K plus [cytosol_0] -> K plus [extracellular space]
   Note: PROTEIN_ASSOCIATION:(AS40.fsa_assembly.RAST.CDS.2141 or AS40.fsa_assembly.RAST.CDS.1689 or AS40.fsa_assembly.RAST.CDS.3057)

198. cytochrome bo reductase ubiquinol 2 protons
   Ubiquinol 8 [cytosol_0] + cytochrome bo ox [cytosol_0] -> 2 H plus [extracellular space] + Ubiquinone 8 [cytosol_0] + cytochrome bo red [cytosol_0]
   Note: PROTEIN_ASSOCIATION:Unknown

199. TRANS RXNAVI 26568ce
   O2 [extracellular space] -> O2 [cytosol_0]
   Note: PROTEIN_ASSOCIATION:Unknown

200. CO2 transporter via diffusion
   CO2 [extracellular space] <-> CO2 [cytosol_0]
   Note: PROTEIN_ASSOCIATION:Unknown

201. D glucose transport via PEP Pyr PTS
   Phosphoenolpyruvate [cytosol_0] + D Glucose [extracellular space] -> Pyruvate [cytosol_0] + D glucose 6 phosphate [cytosol_0]
   Note: PROTEIN_ASSOCIATION:Unknown

202. Lead Pb plus 2 ABC transporter
   ATP [cytosol_0] + H2O [cytosol_0] + Pb [cytosol_0] -> H plus [cytosol_0] + ADP [cytosol_0] + Phosphate [cytosol_0] + Pb [extracellular space]
   Note: PROTEIN_ASSOCIATION:(AS40.fsa_assembly.RAST.CDS.762 or AS40.fsa_assembly.RAST.CDS.385)

203. Cadmium translocating P type ATPase
   ATP [cytosol_0] + H2O [cytosol_0] + Cd2 plus [cytosol_0] -> H plus [cytosol_0] + ADP [cytosol_0] + Phosphate [cytosol_0] + Cd2 plus [extracellular space]
   Note: PROTEIN_ASSOCIATION:(AS40.fsa_assembly.RAST.CDS.762 or AS40.fsa_assembly.RAST.CDS.385)

204. ABC 5 RXNcp
   ATP [cytosol_0] + H2O [cytosol_0] + Cbl [extracellular space] -> H plus [cytosol_0] + ADP [cytosol_0] + Phosphate [cytosol_0] + Cbl [cytosol_0]
   Note: PROTEIN_ASSOCIATION:((AS40.fsa_assembly.RAST.CDS.1107 or AS40.fsa_assembly.RAST.CDS.2274) or AS40.fsa_assembly.RAST.CDS.2272 or AS40.fsa_assembly.RAST.CDS.2273 or AS40.fsa_assembly.RAST.CDS.2271)

205. oligopeptide transporting ATPase
   ATP [cytosol_0] + H2O [cytosol_0] + Cys Gly [extracellular space] -> H plus [cytosol_0] + ADP [cytosol_0] + Phosphate [cytosol_0] + Cys Gly [cytosol_0]
   Note: PROTEIN_ASSOCIATION:(AS40.fsa_assembly.RAST.CDS.172 or AS40.fsa_assembly.RAST.CDS.1625 or AS40.fsa_assembly.RAST.CDS.2258)

206. TRANS RXN 173ce
   NH3 [extracellular space] <-> NH3 [cytosol_0]
   Note: PROTEIN_ASSOCIATION:(AS40.fsa_assembly.RAST.CDS.1008 or AS40.fsa_assembly.RAST.CDS.1010)

207. nickel transport via ABC system
   ATP [cytosol_0] + H2O [cytosol_0] + Ni2 plus [extracellular space] -> H plus [cytosol_0] + ADP [cytosol_0] + Phosphate [cytosol_0] + Ni2 plus [cytosol_0]
   Note: PROTEIN_ASSOCIATION:AS40.fsa_assembly.RAST.CDS.1772

208. NMN permease periplasm
   Nicotinamide ribonucleotide [extracellular space] <-> Nicotinamide ribonucleotide [cytosol_0]
   Note: PROTEIN_ASSOCIATION:AS40.fsa_assembly.RAST.CDS.1481

209. iron II transport via diffusion extracellular to periplasm
   Fe2 plus [cytosol_0] <-> Fe2 plus [extracellular space]
   Note: PROTEIN_ASSOCIATION:AS40.fsa_assembly.RAST.CDS.1134

210. ATP phosphohydrolase ferric ion transporting
   ATP [cytosol_0] + H2O [cytosol_0] + fe3 [extracellular space] -> H plus [cytosol_0] + ADP [cytosol_0] + Phosphate [cytosol_0] + fe3 [cytosol_0]
   Note: PROTEIN_ASSOCIATION:Unknown

211. cobalt Co plus 2 transport via diffusion extracellular to periplasm
   Co2 plus [cytosol_0] <-> Co2 plus [extracellular space]
   Note: PROTEIN_ASSOCIATION:AS40.fsa_assembly.RAST.CDS.3718

212. Mercury Hg plus 2 ABC transporter periplasm
   ATP [cytosol_0] + H2O [cytosol_0] + Hg2 plus [cytosol_0] -> H plus [cytosol_0] + ADP [cytosol_0] + Phosphate [cytosol_0] + Hg2 plus [extracellular space]
   Note: PROTEIN_ASSOCIATION:(AS40.fsa_assembly.RAST.CDS.762 or AS40.fsa_assembly.RAST.CDS.385)

213. ABC type manganese permease complex
   ATP [cytosol_0] + H2O [cytosol_0] + Mn2 plus [extracellular space] -> H plus [cytosol_0] + ADP [cytosol_0] + Phosphate [cytosol_0] + Mn2 plus [cytosol_0]
   Note: PROTEIN_ASSOCIATION:(AS40.fsa_assembly.RAST.CDS.1124 and AS40.fsa_assembly.RAST.CDS.1128 and AS40.fsa_assembly.RAST.CDS.1126 and AS40.fsa_assembly.RAST.CDS.1125)

214. Vitamin ABC transport
   ATP [cytosol_0] + H2O [cytosol_0] + Vitamin B12 [extracellular space] -> H plus [cytosol_0] + ADP [cytosol_0] + Phosphate [cytosol_0] + Vitamin B12 [cytosol_0]
   Note: PROTEIN_ASSOCIATION:(AS40.fsa_assembly.RAST.CDS.2272 or AS40.fsa_assembly.RAST.CDS.2273 or AS40.fsa_assembly.RAST.CDS.2271)

215. Methanol diffusion
   Methanol [extracellular space] <-> Methanol [cytosol_0]
   Note: PROTEIN_ASSOCIATION:Unknown

216. Adenosylcobalamin transport via ABC system periplasm
   ATP [cytosol_0] + H2O [cytosol_0] + Calomide [extracellular space] -> H plus [cytosol_0] + ADP [cytosol_0] + Phosphate [cytosol_0] + Calomide [cytosol_0]
   Note: PROTEIN_ASSOCIATION:(AS40.fsa_assembly.RAST.CDS.2272 or AS40.fsa_assembly.RAST.CDS.2273 or AS40.fsa_assembly.RAST.CDS.2271)

217. D alanyl D alanine DalaDala transport via ABC system periplasm
   ATP [cytosol_0] + H2O [cytosol_0] + Ala [extracellular space] -> H plus [cytosol_0] + ADP [cytosol_0] + Phosphate [cytosol_0] + Ala [cytosol_0]
   Note: PROTEIN_ASSOCIATION:(AS40.fsa_assembly.RAST.CDS.172 or AS40.fsa_assembly.RAST.CDS.1625 or AS40.fsa_assembly.RAST.CDS.2258)

218. Pyridoxal transport
   Pyridoxal [extracellular space] <-> Pyridoxal [cytosol_0]
   Note: PROTEIN_ASSOCIATION:Unknown

219. Nicotinate transport Plasma membrane
   Niacin [extracellular space] <-> Niacin [cytosol_0]
   Note: PROTEIN_ASSOCIATION:Unknown

220. 1 2 diacylglycerol transport via flipping periplasm to cytoplasm n C18 0
   1 2 Diacyl sn glycerol dioctadecanoyl [extracellular space] -> 1 2 Diacyl sn glycerol dioctadecanoyl [cytosol_0]
   Note: PROTEIN_ASSOCIATION:Unknown

221. Copper transporting ATPase
   ATP [cytosol_0] + H2O [cytosol_0] + Cu2 plus [cytosol_0] -> H plus [cytosol_0] + ADP [cytosol_0] + Phosphate [cytosol_0] + Cu2 plus [extracellular space]
   Note: PROTEIN_ASSOCIATION:(B2R09.fsa_assembly.RAST.CDS.2683 or B2R09.fsa_assembly.RAST.CDS.623)

222. Copper transport via ABC system
   ATP [cytosol_0] + H2O [cytosol_0] + Cu2 plus [extracellular space] -> H plus [cytosol_0] + ADP [cytosol_0] + Phosphate [cytosol_0] + Cu2 plus [cytosol_0]
   Note: PROTEIN_ASSOCIATION:(B2R09.fsa_assembly.RAST.CDS.2683 or B2R09.fsa_assembly.RAST.CDS.623)

223. Mg2 plus importing ATPase
   ATP [cytosol_0] + H2O [cytosol_0] + Mg [extracellular space] -> H plus [cytosol_0] + ADP [cytosol_0] + Phosphate [cytosol_0] + Mg [cytosol_0]
   Note: PROTEIN_ASSOCIATION:Unknown

224. TRANS RXN 141ce
   Mg [cytosol_0] <-> Mg [extracellular space]
   Note: PROTEIN_ASSOCIATION:B2R09.fsa_assembly.RAST.CDS.3208

225. Copper transporting ATPase
   ATP [cytosol_0] + H2O [cytosol_0] + Cu2 plus [cytosol_0] -> H plus [cytosol_0] + ADP [cytosol_0] + Phosphate [cytosol_0] + Cu2 plus [extracellular space]
   Note: PROTEIN_ASSOCIATION:(AS40.fsa_assembly.RAST.CDS.385 or AS40.fsa_assembly.RAST.CDS.762 or AS40.fsa_assembly.RAST.CDS.337)

226. Copper transport via ABC system
   ATP [cytosol_0] + H2O [cytosol_0] + Cu2 plus [extracellular space] -> H plus [cytosol_0] + ADP [cytosol_0] + Phosphate [cytosol_0] + Cu2 plus [cytosol_0]
   Note: PROTEIN_ASSOCIATION:(AS40.fsa_assembly.RAST.CDS.337 or AS40.fsa_assembly.RAST.CDS.385 or AS40.fsa_assembly.RAST.CDS.762)

227. Mg2 plus importing ATPase
   ATP [cytosol_0] + H2O [cytosol_0] + Mg [extracellular space] -> H plus [cytosol_0] + ADP [cytosol_0] + Phosphate [cytosol_0] + Mg [cytosol_0]
   Note: PROTEIN_ASSOCIATION:Unknown

228. TRANS RXN 141ce
   Mg [cytosol_0] <-> Mg [extracellular space]
   Note: PROTEIN_ASSOCIATION:AS40.fsa_assembly.RAST.CDS.3718